Nucleotide Salvage Pathway in an organism or community that the file does not name
Subsystem of iJL208 with inactive CHTNDAe (jclachance/iJL208), a genome-scale metabolic model of an organism or community that the file does not name. It holds 62 reactions and 31 genes.

1. Adenosine deaminase (ADA), EC 3.5.4.4
   Adenosine + H2O + H+ ⇌ Inosine + Ammonium  (cytosol)
   Genes: Mfl215

2. purine-nucleoside phosphorylase (Inosine) (PUNP5), EC 2.4.2.1, 2.4.2.15
   Inosine + Phosphate ⇌ Hypoxanthine + alpha-D-Ribose 1-phosphate  (cytosol)
   Genes: deoD [Mfl665]

3. hypoxanthine phosphoribosyltransferase (Hypoxanthine) (HXPRT), EC 2.4.2.8
   Hypoxanthine + 5-Phospho-alpha-D-ribose 1-diphosphate → IMP + Diphosphate  (cytosol)
   Genes: hpt [Mfl463]

4. adenylosuccinate synthase (ADSS), EC 6.3.4.4
   L-Aspartate + GTP + IMP → N6-(1,2-Dicarboxyethyl)-AMP + GDP + 2 H+ + Phosphate  (cytosol)
   Genes: Mfl074

5. Adenylsuccinate lyase (ADSL1r), EC 4.3.2.2
   N6-(1,2-Dicarboxyethyl)-AMP ⇌ AMP + Fumarate  (cytosol)
   Genes: Mfl075

6. IMP dehydrogenase (IMPD), EC 1.1.1.205
   H2O + IMP + NAD+ → H+ + NADH + Xanthosine 5'-phosphate  (cytosol)
   Genes: Mfl343

7. GMP synthase (GMPS2), EC 6.3.5.2
   ATP + L-Glutamine + H2O + Xanthosine 5'-phosphate → AMP + L-Glutamate + GMP + 2 H+ + Diphosphate  (cytosol)
   Genes: Mfl342

8. guanylate kinase (GMP:ATP) (GK1), EC 2.7.4.8
   ATP + GMP ⇌ ADP + GDP  (cytosol)
   Genes: gmk [Mfl195]

9. guanylate kinase (GMP:dATP) (GK2), EC 2.7.4.8
   dATP + GMP ⇌ dADP + GDP  (cytosol)
   Genes: gmk [Mfl195]

10. deoxyadenylate kinase (DADK), EC 2.7.4.11, 2.7.4.13, 2.7.4.3
   ATP + dAMP ⇌ ADP + dADP  (cytosol)
   Genes: adk [Mfl144]

11. Pyruvate kinase(6) (dADP:dATP) (PYK6)
   dADP + H+ + Phosphoenolpyruvate → dATP + Pyruvate  (cytosol)
   Genes: Mfl175

12. purine-nucleoside phosphorylase (Adenosine) (PUNP1), EC 2.4.2.1
   Adenosine + Phosphate ⇌ Adenine + alpha-D-Ribose 1-phosphate  (cytosol)
   Genes: deoD [Mfl665]

13. adenine phosphoribosyltransferase (ADPT), EC 2.4.2.7, 2.4.2.8
   Adenine + 5-Phospho-alpha-D-ribose 1-diphosphate → AMP + Diphosphate  (cytosol)
   Genes: apt [Mfl276]

14. purine-nucleoside phosphorylase (Deoxyadenosine) (PUNP2), EC 2.4.2.1
   Deoxyadenosine + Phosphate ⇌ 2-Deoxy-D-ribose 1-phosphate + Adenine  (cytosol)
   Genes: deoD [Mfl665]

15. purine-nucleoside phosphorylase (Deoxyguanosine) (PUNP4), EC 2.4.2.1, 2.4.2.4
   Deoxyguanosine + Phosphate ⇌ 2-Deoxy-D-ribose 1-phosphate + Guanine  (cytosol)
   Genes: deoD [Mfl665]

16. guanine deaminase (GUAD), EC 3.5.4.3
   Guanine + H2O + H+ → Ammonium + Xanthine  (cytosol)
   Genes: Mfl215

17. Guanine phosphoribosyltransferase (GUAPRT), EC 2.4.2.22, 2.4.2.7, 2.4.2.8
   Guanine + 5-Phospho-alpha-D-ribose 1-diphosphate → GMP + Diphosphate  (cytosol)
   Genes: hpt [Mfl463]

18. purine-nucleoside phosphorylase (Guanosine) (PUNP3), EC 2.4.2.1, 2.4.2.15
   Guanosine + Phosphate ⇌ Guanine + alpha-D-Ribose 1-phosphate  (cytosol)
   Genes: deoD [Mfl665]

19. pyrimidine-nucleoside phosphorylase (uracil) (PYNP2r), EC 2.4.2.2, 2.4.2.3
   Phosphate + Uridine ⇌ alpha-D-Ribose 1-phosphate + Uracil  (cytosol)
   Genes: deoA [Mfl119]

20. uracil phosphoribosyltransferase (UPPRT), EC 2.4.2.9
   5-Phospho-alpha-D-ribose 1-diphosphate + Uracil → Diphosphate + UMP  (cytosol)
   Genes: upp [Mfl107]

21. UMP kinase (UMPK), EC 2.7.4.14, 2.7.4.22, 2.7.4.4
   ATP + UMP ⇌ ADP + UDP  (cytosol)
   Genes: adk [Mfl144] or pyrH [Mfl556] or gmk [Mfl195]

22. adenylate kinase (ADK1), EC 2.7.4.3
   AMP + ATP ⇌ 2 ADP  (cytosol)
   Genes: adk [Mfl144]

23. Ap4A hydrolase, asymmetrically (AP4AH1), EC 3.6.1.17, 3.6.1.61
   P1,P4-Bis(5'-adenosyl) tetraphosphate + H2O → AMP + ATP + 2 H+  (cytosol)
   Genes: Mfl278 Closed in the default model.

24. 3',5'-bisphosphate nucleotidase (BPNT), EC 3.1.3.7, 3.1.3.97
   H2O + Adenosine 3',5'-bisphosphate → AMP + Phosphate  (cytosol)
   Genes: Mfl278

25. cytidine deaminase (CYTD), EC 3.5.4.5
   Cytidine + H2O + H+ ⇌ Ammonium + Uridine  (cytosol)
   Genes: cdd [Mfl143] and Mfl466 and folA [Mfl385]

26. uridine kinase (ATP:Uridine) (URIK1), EC 2.7.1.213, 2.7.1.48
   ATP + Uridine → ADP + H+ + UMP  (cytosol)
   Genes: udk [Mfl306]

27. uridine kinase (GTP:Uridine) (URIK2), EC 2.7.1.48
   GTP + Uridine → GDP + H+ + UMP  (cytosol)
   Genes: udk [Mfl306]

28. uridine kinase (ITP:Uridine) (URIK3), EC 2.7.1.48
   ITP + Uridine → H+ + IDP + UMP  (cytosol)
   Genes: udk [Mfl306]

29. Pyruvate kinase(5) (IDP:ITP) (PYK5), EC 2.7.1.40
   H+ + IDP + Phosphoenolpyruvate → ITP + Pyruvate  (cytosol)
   Genes: Mfl175

30. Nucleoside triphosphate pyrophosphorylase (itp) (NTPP9), EC 3.6.1.-, 3.6.1.8, 3.6.1.9
   H2O + ITP → H+ + IMP + Diphosphate  (cytosol)
   Genes: Mfl375

31. cytidine kinase (ATP) (CYTDK1), EC 2.7.1.213, 2.7.1.48
   ATP + Cytidine → ADP + CMP + H+  (cytosol)
   Genes: udk [Mfl306]

32. cytidine kinase (GTP) (CYTDK2), EC 2.7.1.213, 2.7.1.48
   Cytidine + GTP → CMP + GDP + H+  (cytosol)
   Genes: udk [Mfl306]

33. cytidylate kinase (CMP) (CYTK1), EC 2.7.4.14, 2.7.4.25
   ATP + CMP ⇌ ADP + CDP  (cytosol)
   Genes: cmk [Mfl198]

34. Pyruvate kinase(4) (CDP:CTP) (PYK4), EC 2.7.1.40
   CDP + H+ + Phosphoenolpyruvate → CTP + Pyruvate  (cytosol)
   Genes: Mfl175

35. ribonucleoside-diphosphate reductase (CDP) (RNDR3), EC 1.17.4.1
   CDP + Reduced thioredoxin → dCDP + H2O + Oxidized thioredoxin  (cytosol)
   Genes: Mfl528 and nrdI [Mfl529] and nrdF [Mfl530]

36. Pyruvate kinase(8) (dCDP:dCTP) (PYK8)
   dCDP + H+ + Phosphoenolpyruvate → dCTP + Pyruvate  (cytosol)
   Genes: Mfl175

37. cytidylate kinase (dCMP) (CYTK2), EC 2.7.4.13, 2.7.4.14, 2.7.4.25
   ATP + dCMP → ADP + dCDP  (cytosol)
   Genes: cmk [Mfl198] Closed in the default model.

38. deoxyadenosine kinase (DADNK), EC 2.7.1.145, 2.7.1.74, 2.7.1.76
   ATP + Deoxyadenosine → ADP + dAMP + H+  (cytosol)
   Genes: Mfl547

39. deoxycytidine deaminase (DCYTD), EC 3.5.4.5
   Deoxycytidine + H2O + H+ → Deoxyuridine + Ammonium  (cytosol)
   Genes: (cdd [Mfl143] and Mfl466 and folA [Mfl385]) or (cdd [Mfl143] and Mfl466 and folA [Mfl385]) Closed in the default model.

40. deoxyuridine kinase (ATP:Deoxyuridine) (DURIK1), EC 2.7.1.145, 2.7.1.21
   ATP + Deoxyuridine → ADP + dUMP + H+  (cytosol)
   Genes: tdk [Mfl635]

41. thymidylate synthase (TMDS), EC 2.1.1.45
   dUMP + 5,10-Methylenetetrahydrofolate → 7,8-Dihydrofolate + dTMP  (cytosol)
   Genes: thyA [Mfl419]

42. dTMP kinase (DTMPK), EC 2.7.4.12, 2.7.4.13, 2.7.4.9
   ATP + dTMP ⇌ ADP + dTDP  (cytosol)
   Genes: tmk [Mfl676]

43. Pyruvate kinase(7) (dTDP:dTTP) (PYK7)
   dTDP + H+ + Phosphoenolpyruvate → dTTP + Pyruvate  (cytosol)
   Genes: Mfl175

44. uridylate kinase (dUMP) (URIDK2r), EC 2.7.4.13, 2.7.4.4, 2.7.4.9
   ATP + dUMP ⇌ ADP + dUDP  (cytosol)
   Genes: gmk [Mfl195]

45. Pyruvate kinase(10) (dGDP:dGTP) (PYK10)
   dUDP + H+ + Phosphoenolpyruvate → dUTP + Pyruvate  (cytosol)
   Genes: Mfl175

46. dUTP diphosphatase (DUTPDP), EC 3.6.1.-, 3.6.1.23, 3.6.1.9
   dUTP + H2O → dUMP + H+ + Diphosphate  (cytosol)
   Genes: Mfl257

47. deoxyguanosine kinase (DGNSK), EC 2.7.1.113, 2.7.1.145, 2.7.1.74
   ATP + Deoxyguanosine → ADP + dGMP + H+  (cytosol)
   Genes: Mfl547

48. deoxyguanylate kinase (dGMP:ATP) (DGK1), EC 2.7.4.12, 2.7.4.13, 2.7.4.8
   ATP + dGMP ⇌ ADP + dGDP  (cytosol)
   Genes: gmk [Mfl195]

49. Pyruvate kinase(9) (dGDP:dGTP) (PYK9)
   dGDP + H+ + Phosphoenolpyruvate → dGTP + Pyruvate  (cytosol)
   Genes: Mfl175

50. Gp4G hydrolase, assymetrically (GP4GH1)
   P1,P4-Bis(5'-guanosyl) tetraphosphate + H2O → GMP + GTP + 2 H+  (cytosol)
   Genes: Mfl278 Closed in the default model.

51. Nucleoside triphosphate pyrophosphorylase (xtp) (NTPP11), EC 3.6.1.-, 3.6.1.66
   H2O + XTP → H+ + Diphosphate + Xanthosine 5'-phosphate  (cytosol)
   Genes: Mfl375 Closed in the default model.

52. phosphoribosylpyrophosphate synthetase (PRPPS), EC 2.7.6.1
   ATP + alpha-D-Ribose 5-phosphate ⇌ AMP + H+ + 5-Phospho-alpha-D-ribose 1-diphosphate  (cytosol)
   Genes: Mfl076

53. purine-nucleoside phosphorylase (Deoxyinosine) (PUNP6), EC 2.4.2.1, 2.4.2.4
   Deoxyinosine + Phosphate → 2-Deoxy-D-ribose 1-phosphate + Hypoxanthine  (cytosol)
   Genes: deoD [Mfl665] Closed in the default model.

54. purine-nucleoside phosphorylase (Xanthosine) (PUNP7), EC 2.4.2.-, 2.4.2.1
   Phosphate + Xanthosine → alpha-D-Ribose 1-phosphate + Xanthine  (cytosol)
   Genes: deoD [Mfl665] Closed in the default model.

55. pyruvate kinase (PYK), EC 2.7.1.40
   ADP + H+ + Phosphoenolpyruvate → ATP + Pyruvate  (cytosol)
   Genes: Mfl175

56. Pyruvate kinase(2) (UDP:UTP) (PYK2), EC 2.7.1.40
   H+ + Phosphoenolpyruvate + UDP → Pyruvate + UTP  (cytosol)
   Genes: Mfl175

57. CTP synthase (glutamine) (CTPS2), EC 6.3.4.2
   ATP + L-Glutamine + H2O + UTP → ADP + CTP + L-Glutamate + 2 H+ + Phosphate  (cytosol)
   Genes: pyrG [Mfl648]

58. Pyruvate kinase(3) (UDP:UTP) (PYK3), EC 2.7.1.40
   GDP + H+ + Phosphoenolpyruvate → GTP + Pyruvate  (cytosol)
   Genes: Mfl175

59. ribonucleoside-diphosphate reductase (ADP) (RNDR1), EC 1.17.4.1
   ADP + Reduced thioredoxin → dADP + H2O + Oxidized thioredoxin  (cytosol)
   Genes: Mfl528 and nrdI [Mfl529] and nrdF [Mfl530]

60. ribonucleoside-diphosphate reductase (GDP) (RNDR2), EC 1.17.4.1
   GDP + Reduced thioredoxin → dGDP + H2O + Oxidized thioredoxin  (cytosol)
   Genes: Mfl528 and nrdI [Mfl529] and nrdF [Mfl530]

61. ribonucleoside-diphosphate reductase (UDP) (RNDR4), EC 1.17.4.1
   Reduced thioredoxin + UDP → dUDP + H2O + Oxidized thioredoxin  (cytosol)
   Genes: Mfl528 and nrdI [Mfl529] and nrdF [Mfl530]

62. thymidine kinase (ATP:thymidine) (TMDK1), EC 2.7.1.145, 2.7.1.21
   ATP + Thymidine → ADP + dTMP + H+  (cytosol)
   Genes: tdk [Mfl635]